One subsystem of iJN1463_irrev (pnnl/ChatGEM), a genome-scale metabolic model of Pseudomonas putida KT2440: 1 reaction.
The model file names no subsystems; reactions are grouped by the subsystem or pathway that their identifiers have in BiGG, VMH, KEGG or MetaCyc, so a group may be only a fragment of its pathway.

Boundary reactions, extracellular space, leaves the system: Arsenite.

Subsystem: arsenic detoxification (mammals)